# Biosynthesis of secondary metabolites - Sedimentibacter sp. MB35-C1
KEGG pathway sedm01110
Organism: Sedimentibacter sp. MB35-C1 (Prokaryotes > Bacteria > other Bacillota > Sedimentibacter)
Projected from a reference pathway through KEGG orthologs, so not all of it need apply to this organism.
Only part of this genome's gene assignments is listed here.
Class: Pathway map

Valine/isoleucine biosynthesis, pyruvate => valine / 2-oxobutanoate => isoleucine (module M00019, complete in this genome)
1. Pyruvate <=> (S)-2-Acetolactate. (S)-2-Acetolactate + CO2 <=> 2 Pyruvate (R00226, EC 2.2.1.6). Catalysed by acetolactate synthase I/II/III large subunit: ilvB (RBQ61_00430), ilvB (RBQ61_04060); acetolactate synthase I/III small subunit: ilvN (RBQ61_00435).
2. (S)-2-Acetolactate <=> 3-Hydroxy-3-methyl-2-oxobutanoic acid (R05071, EC 1.1.1.86). Catalysed by ketol-acid reductoisomerase: ilvC (RBQ61_04055).
3. 3-Hydroxy-3-methyl-2-oxobutanoic acid <=> (R)-2,3-Dihydroxy-3-methylbutanoate. (R)-2,3-Dihydroxy-3-methylbutanoate + NADP+ <=> 3-Hydroxy-3-methyl-2-oxobutanoic acid + NADPH + H+ (R04440, EC 1.1.1.86). Catalysed by ketol-acid reductoisomerase: ilvC.
  Alternative to steps 2-3: (S)-2-Acetolactate => (R)-2,3-Dihydroxy-3-methylbutanoate. (R)-2,3-Dihydroxy-3-methylbutanoate + NADP+ <=> (S)-2-Acetolactate + NADPH + H+ (R04439, EC 1.1.1.86). Catalysed by ketol-acid reductoisomerase: ilvC.
4. (R)-2,3-Dihydroxy-3-methylbutanoate <=> 3-Methyl-2-oxobutanoic acid. (R)-2,3-Dihydroxy-3-methylbutanoate <=> 3-Methyl-2-oxobutanoic acid + H2O (R04441, EC 4.2.1.9). Catalysed by dihydroxy-acid dehydratase: ilvD (RBQ61_12755).
5. 3-Methyl-2-oxobutanoic acid <=> L-Valine. L-Valine + 2-Oxoglutarate <=> 3-Methyl-2-oxobutanoic acid + L-Glutamate (R01214, EC 2.6.1.42). Catalysed by branched-chain amino acid aminotransferase: RBQ61_17475.
6. New starting compound: 2-Oxobutanoate <=> (S)-2-Aceto-2-hydroxybutanoate. Pyruvate + 2-Oxobutanoate <=> (S)-2-Aceto-2-hydroxybutanoate + CO2 (R08648, EC 2.2.1.6). Catalysed by acetolactate synthase I/II/III large subunit: ilvB; acetolactate synthase I/III small subunit: ilvN.
7. (S)-2-Aceto-2-hydroxybutanoate <=> (R)-3-Hydroxy-3-methyl-2-oxopentanoate (R05069, EC 1.1.1.86). Catalysed by ketol-acid reductoisomerase: ilvC.
8. (R)-3-Hydroxy-3-methyl-2-oxopentanoate <=> (R)-2,3-Dihydroxy-3-methylpentanoate. (R)-2,3-Dihydroxy-3-methylpentanoate + NADP+ <=> (R)-3-Hydroxy-3-methyl-2-oxopentanoate + NADPH + H+ (R05068, EC 1.1.1.86). Catalysed by ketol-acid reductoisomerase: ilvC.
9. (R)-2,3-Dihydroxy-3-methylpentanoate <=> (S)-3-Methyl-2-oxopentanoic acid. (R)-2,3-Dihydroxy-3-methylpentanoate <=> (S)-3-Methyl-2-oxopentanoic acid + H2O (R05070, EC 4.2.1.9). Catalysed by dihydroxy-acid dehydratase: ilvD.
10. (S)-3-Methyl-2-oxopentanoic acid <=> L-Isoleucine. L-Isoleucine + 2-Oxoglutarate <=> (S)-3-Methyl-2-oxopentanoic acid + L-Glutamate (R02199, EC 2.6.1.42). Catalysed by branched-chain amino acid aminotransferase: RBQ61_17475.

Histidine biosynthesis, PRPP => histidine (module M00026, complete in this genome)
1. 5-Phospho-alpha-D-ribose 1-diphosphate <=> 1-(5-Phospho-D-ribosyl)-ATP. 1-(5-Phospho-D-ribosyl)-ATP + Diphosphate <=> ATP + 5-Phospho-alpha-D-ribose 1-diphosphate (R01071, EC 2.4.2.17). Catalysed by ATP phosphoribosyltransferase: hisG (RBQ61_03565).
2. 1-(5-Phospho-D-ribosyl)-ATP <=> Phosphoribosyl-AMP. 1-(5-Phospho-D-ribosyl)-ATP + H2O <=> Phosphoribosyl-AMP + Diphosphate (R04035, EC 3.6.1.31). Catalysed by phosphoribosyl-AMP cyclohydrolase / phosphoribosyl-ATP pyrophosphohydrolase: hisIE (RBQ61_03600).
3. Phosphoribosyl-AMP <=> 5-(5-Phospho-D-ribosylaminoformimino)-1-(5-phosphoribosyl)-imidazole-4-carboxamide. Phosphoribosyl-AMP + H2O <=> 5-(5-Phospho-D-ribosylaminoformimino)-1-(5-phosphoribosyl)-imidazole-4-carboxamide (R04037, EC 3.5.4.19). Catalysed by phosphoribosyl-AMP cyclohydrolase / phosphoribosyl-ATP pyrophosphohydrolase: hisIE.
4. 5-(5-Phospho-D-ribosylaminoformimino)-1-(5-phosphoribosyl)-imidazole-4-carboxamide <=> N-(5'-Phospho-D-1'-ribulosylformimino)-5-amino-1-(5''-phospho-D-ribosyl)-4-imidazolecarboxamide (R04640, EC 5.3.1.16). Catalysed by phosphoribosylformimino-5-aminoimidazole carboxamide ribotide isomerase: hisA (RBQ61_03590).
5. N-(5'-Phospho-D-1'-ribulosylformimino)-5-amino-1-(5''-phospho-D-ribosyl)-4-imidazolecarboxamide <=> D-erythro-1-(Imidazol-4-yl)glycerol 3-phosphate. N-(5'-Phospho-D-1'-ribulosylformimino)-5-amino-1-(5''-phospho-D-ribosyl)-4-imidazolecarboxamide + L-Glutamine <=> D-erythro-1-(Imidazol-4-yl)glycerol 3-phosphate + 1-(5'-Phosphoribosyl)-5-amino-4-imidazolecarboxamide + L-Glutamate (R04558, EC 4.3.2.10). Catalysed by imidazole glycerol-phosphate synthase subunit HisF: hisF (RBQ61_03595); imidazole glycerol-phosphate synthase subunit HisH: hisH (RBQ61_03585).
6. D-erythro-1-(Imidazol-4-yl)glycerol 3-phosphate <=> 3-(Imidazol-4-yl)-2-oxopropyl phosphate. D-erythro-1-(Imidazol-4-yl)glycerol 3-phosphate <=> 3-(Imidazol-4-yl)-2-oxopropyl phosphate + H2O (R03457, EC 4.2.1.19). Catalysed by imidazoleglycerol-phosphate dehydratase: hisB (RBQ61_03580).
7. 3-(Imidazol-4-yl)-2-oxopropyl phosphate <=> L-Histidinol phosphate. L-Histidinol phosphate + 2-Oxoglutarate <=> 3-(Imidazol-4-yl)-2-oxopropyl phosphate + L-Glutamate (R03243, EC 2.6.1.9). Catalysed by histidinol-phosphate aminotransferase: hisC (RBQ61_03575).
8. L-Histidinol phosphate <=> L-Histidinol. Reaction R03013.
9. L-Histidinol <=> L-Histidinal. L-Histidinol + NAD+ <=> L-Histidinal + NADH + H+ (R03012, EC 1.1.1.23). Catalysed by histidinol dehydrogenase: hisD (RBQ61_03570).
10. L-Histidinal <=> L-Histidine. L-Histidinal + H2O + NAD+ <=> L-Histidine + NADH + H+ (R01163, EC 1.1.1.23). Catalysed by histidinol dehydrogenase: hisD.

C5 isoprenoid biosynthesis, non-mevalonate pathway (module M00096, complete in this genome)
1. D-Glyceraldehyde 3-phosphate + Pyruvate <=> 1-Deoxy-D-xylulose 5-phosphate. Pyruvate + D-Glyceraldehyde 3-phosphate <=> 1-Deoxy-D-xylulose 5-phosphate + CO2 (R05636, EC 2.2.1.7). Catalysed by 1-deoxy-D-xylulose-5-phosphate synthase: dxs (RBQ61_13320).
2. 1-Deoxy-D-xylulose 5-phosphate <=> 2-C-Methyl-D-erythritol 4-phosphate. Reaction R05688.
3. 2-C-Methyl-D-erythritol 4-phosphate <=> 4-(Cytidine 5'-diphospho)-2-C-methyl-D-erythritol. 2-C-Methyl-D-erythritol 4-phosphate + CTP <=> 4-(Cytidine 5'-diphospho)-2-C-methyl-D-erythritol + Diphosphate (R05633, EC 2.7.7.60). Catalysed by 2-C-methyl-D-erythritol 4-phosphate cytidylyltransferase: ispD (RBQ61_06965).
4. 4-(Cytidine 5'-diphospho)-2-C-methyl-D-erythritol <=> 2-Phospho-4-(cytidine 5'-diphospho)-2-C-methyl-D-erythritol. 4-(Cytidine 5'-diphospho)-2-C-methyl-D-erythritol + ATP <=> 2-Phospho-4-(cytidine 5'-diphospho)-2-C-methyl-D-erythritol + ADP (R05634, EC 2.7.1.148). Catalysed by 4-diphosphocytidyl-2-C-methyl-D-erythritol kinase: RBQ61_17545.
5. 2-Phospho-4-(cytidine 5'-diphospho)-2-C-methyl-D-erythritol <=> 2-C-Methyl-D-erythritol 2,4-cyclodiphosphate. 2-Phospho-4-(cytidine 5'-diphospho)-2-C-methyl-D-erythritol <=> 2-C-Methyl-D-erythritol 2,4-cyclodiphosphate + CMP (R05637, EC 4.6.1.12). Catalysed by 2-C-methyl-D-erythritol 2,4-cyclodiphosphate synthase: ispF (RBQ61_06970).
6. 2-C-Methyl-D-erythritol 2,4-cyclodiphosphate <=> 1-Hydroxy-2-methyl-2-butenyl 4-diphosphate. 2-C-Methyl-D-erythritol 2,4-cyclodiphosphate + 2 Reduced ferredoxin <=> 1-Hydroxy-2-methyl-2-butenyl 4-diphosphate + H2O + 2 Oxidized ferredoxin (R08689, EC 1.17.7.1). Catalysed by (E)-4-hydroxy-3-methylbut-2-enyl-diphosphate synthase: ispG (RBQ61_10920). Alternatively: 1-Hydroxy-2-methyl-2-butenyl 4-diphosphate + H2O + Oxidized flavodoxin <=> 2-C-Methyl-D-erythritol 2,4-cyclodiphosphate + Reduced flavodoxin (R10859, EC 1.17.7.3). Catalysed by (E)-4-hydroxy-3-methylbut-2-enyl-diphosphate synthase: ispG.
7. 1-Hydroxy-2-methyl-2-butenyl 4-diphosphate <=> Isopentenyl diphosphate. Reaction R05884.
8. Isopentenyl diphosphate <=> Dimethylallyl diphosphate (R01123, EC 5.3.3.2). Catalysed by isopentenyl-diphosphate Delta-isomerase: idi (RBQ61_05715).

Leucine biosynthesis, 2-oxoisovalerate => 2-oxoisocaproate (module M00432, complete in this genome)
1. 3-Methyl-2-oxobutanoic acid + Acetyl-CoA <=> alpha-Isopropylmalate. alpha-Isopropylmalate + CoA <=> Acetyl-CoA + 3-Methyl-2-oxobutanoic acid + H2O (R01213, EC 2.3.3.13). Catalysed by 2-isopropylmalate synthase: RBQ61_12805.
2. alpha-Isopropylmalate <=> (2R,3S)-3-Isopropylmalate. alpha-Isopropylmalate <=> 2-Isopropylmaleate + H2O (R03968, EC 4.2.1.33). Catalysed by 3-isopropylmalate/(R)-2-methylmalate dehydratase large subunit: leuC (RBQ61_12810). Then: (2R,3S)-3-Isopropylmalate <=> 2-Isopropylmaleate + H2O (R04001, EC 4.2.1.33). Catalysed by 3-isopropylmalate/(R)-2-methylmalate dehydratase large subunit: leuC.
3. (2R,3S)-3-Isopropylmalate => 4-Methyl-2-oxopentanoate. (2R,3S)-3-Isopropylmalate + NAD+ <=> (2S)-2-Isopropyl-3-oxosuccinate + NADH + H+ (R04426, EC 1.1.1.85). Catalysed by 3-isopropylmalate dehydrogenase: leuB (RBQ61_12820). Then: 4-Methyl-2-oxopentanoate + CO2 <=> (2S)-2-Isopropyl-3-oxosuccinate (R01652). Non-enzymatic.

Cysteine biosynthesis, serine => cysteine (module M00021, complete in this genome)
1. L-Serine <=> O-Acetyl-L-serine. L-Serine + Acetyl-CoA <=> O-Acetyl-L-serine + CoA (R00586, EC 2.3.1.30). Catalysed by serine O-acetyltransferase: epsC (RBQ61_05285).
2. O-Acetyl-L-serine + Hydrogen sulfide <=> L-Cysteine. O-Acetyl-L-serine + Hydrogen sulfide <=> L-Cysteine + Acetate (R00897, EC 2.5.1.47). Catalysed by cysteine synthase: cysK (RBQ61_05280).

Shikimate pathway, phosphoenolpyruvate + erythrose-4P => chorismate (module M00022, partly present)
1. Phosphoenolpyruvate + D-Erythrose 4-phosphate <=> 2-Dehydro-3-deoxy-D-arabino-heptonate 7-phosphate. Phosphoenolpyruvate + D-Erythrose 4-phosphate + H2O <=> 2-Dehydro-3-deoxy-D-arabino-heptonate 7-phosphate + Orthophosphate (R01826, EC 2.5.1.54). Catalysed by 3-deoxy-7-phosphoheptulonate synthase: aroF (RBQ61_00505).
2. 2-Dehydro-3-deoxy-D-arabino-heptonate 7-phosphate <=> 3-Dehydroquinate. 2-Dehydro-3-deoxy-D-arabino-heptonate 7-phosphate <=> 3-Dehydroquinate + Orthophosphate (R03083, EC 4.2.3.4). Catalysed by 3-dehydroquinate synthase: aroB (RBQ61_00515).
3. 3-Dehydroquinate <=> 3-Dehydroshikimate. 3-Dehydroquinate <=> 3-Dehydroshikimate + H2O (R03084, EC 4.2.1.10). Catalysed by 3-dehydroquinate dehydratase I: aroD (RBQ61_14000).
4. 3-Dehydroshikimate <=> Shikimate. Reaction R02413.
5. Shikimate <=> Shikimate 3-phosphate. Reaction R02412.
6. Shikimate 3-phosphate <=> 5-O-(1-Carboxyvinyl)-3-phosphoshikimate. Phosphoenolpyruvate + Shikimate 3-phosphate <=> Orthophosphate + 5-O-(1-Carboxyvinyl)-3-phosphoshikimate (R03460, EC 2.5.1.19). Catalysed by 3-phosphoshikimate 1-carboxyvinyltransferase: aroA (RBQ61_00520).
7. 5-O-(1-Carboxyvinyl)-3-phosphoshikimate <=> Chorismate. 5-O-(1-Carboxyvinyl)-3-phosphoshikimate <=> Chorismate + Orthophosphate (R01714, EC 4.2.3.5). Catalysed by chorismate synthase: aroC (RBQ61_00525).

Ornithine-ammonia cycle (module M00978, partly present)
1. Ammonia <=> L-Glutamine. ATP + L-Glutamate + Ammonia <=> ADP + Orthophosphate + L-Glutamine (R00253, EC 6.3.1.2). Catalysed by glutamine synthetase: RBQ61_17030.
2. L-Glutamine <=> Carbamoyl phosphate. 2 ATP + L-Glutamine + HCO3- + H2O <=> 2 ADP + Orthophosphate + L-Glutamate + Carbamoyl phosphate (R00575, EC 6.3.5.5). Catalysed by carbamoyl-phosphate synthase small subunit: carA (RBQ61_09500).
3. Carbamoyl phosphate <=> L-Citrulline. Carbamoyl phosphate + L-Ornithine <=> Orthophosphate + L-Citrulline (R01398, EC 2.1.3.3). Catalysed by ornithine carbamoyltransferase: argF (RBQ61_04545).
4. L-Citrulline <=> N-(L-Arginino)succinate. Reaction R01954.
5. N-(L-Arginino)succinate <=> L-Arginine. N-(L-Arginino)succinate <=> Fumarate + L-Arginine (R01086, EC 4.3.2.1). Catalysed by argininosuccinate lyase: argH (RBQ61_16635).
6. L-Arginine <=> CO2 + Ammonia. Reaction R13308.

Further reactions
  L-Glutamate <=> L-Glutamyl-tRNA(Glu). tRNA(Glu) + L-Glutamate + ATP <=> L-Glutamyl-tRNA(Glu) + Diphosphate + AMP (R05578, EC 6.1.1.17). Catalysed by glutamyl-tRNA synthetase: gltX (RBQ61_05490).
  Glycine <=> L-Serine. 5,10-Methylenetetrahydrofolate + Glycine + H2O <=> Tetrahydrofolate + L-Serine (R00945, EC 2.1.2.1). Catalysed by glycine hydroxymethyltransferase: glyA (RBQ61_03020), glyA (RBQ61_05150).
  Glycine <=> Ammonia. Glycine + Tetrahydrofolate + NAD+ <=> 5,10-Methylenetetrahydrofolate + Ammonia + CO2 + NADH + H+ (R01221, EC 1.4.1.27). Catalysed by glycine cleavage system P protein (glycine dehydrogenase) subunit 1: gcvPA (RBQ61_05010), gcvPA (RBQ61_10060); dihydrolipoyl dehydrogenase: lpdA (RBQ61_05020), lpdA (RBQ61_07810), lpdA (RBQ61_09120); glycine cleavage system T protein (aminomethyltransferase): gcvT (RBQ61_05000); glycine cleavage system H protein: gcvH (RBQ61_05005).
  GTP <=> 2,5-Diamino-6-(5-phospho-D-ribosylamino)pyrimidin-4(3H)-one. GTP + 4 H2O <=> Formate + 2,5-Diamino-6-(5-phospho-D-ribosylamino)pyrimidin-4(3H)-one + 2 Orthophosphate (R00425, EC 3.5.4.25). Catalysed by 3,4-dihydroxy 2-butanone 4-phosphate synthase / GTP cyclohydrolase II: RBQ61_02920.
  2,5-Diamino-6-(5-phospho-D-ribosylamino)pyrimidin-4(3H)-one <=> 5-Amino-6-(5'-phosphoribosylamino)uracil. 2,5-Diamino-6-(5-phospho-D-ribosylamino)pyrimidin-4(3H)-one + H2O <=> 5-Amino-6-(5'-phosphoribosylamino)uracil + Ammonia (R03459, EC 3.5.4.26). Catalysed by diaminohydroxyphosphoribosylaminopyrimidine deaminase / 5-amino-6-(5-phosphoribosylamino)uracil reductase: ribD (RBQ61_02910).
  5-Amino-6-(5'-phosphoribosylamino)uracil <=> 5-Amino-6-(5'-phospho-D-ribitylamino)uracil. 5-Amino-6-(5'-phospho-D-ribitylamino)uracil + NADP+ <=> 5-Amino-6-(5'-phosphoribosylamino)uracil + NADPH + H+ (R03458, EC 1.1.1.193). Catalysed by diaminohydroxyphosphoribosylaminopyrimidine deaminase / 5-amino-6-(5-phosphoribosylamino)uracil reductase: ribD.
  D-Ribulose 5-phosphate <=> L-3,4-Dihydroxybutan-2-one 4-phosphate. D-Ribulose 5-phosphate <=> L-3,4-Dihydroxybutan-2-one 4-phosphate + Formate (R07281, EC 4.1.99.12). Catalysed by 3,4-dihydroxy 2-butanone 4-phosphate synthase / GTP cyclohydrolase II: RBQ61_02920.
  5-Amino-6-(1-D-ribitylamino)uracil + L-3,4-Dihydroxybutan-2-one 4-phosphate <=> 6,7-Dimethyl-8-(D-ribityl)lumazine. 5-Amino-6-(1-D-ribitylamino)uracil + L-3,4-Dihydroxybutan-2-one 4-phosphate <=> 6,7-Dimethyl-8-(D-ribityl)lumazine + 2 H2O + Orthophosphate (R04457, EC 2.5.1.78). Catalysed by 6,7-dimethyl-8-ribityllumazine synthase: ribE (RBQ61_02925).
  L-Methionine <=> S-Adenosyl-L-methionine. Orthophosphate + Diphosphate + S-Adenosyl-L-methionine <=> ATP + L-Methionine + H2O (R00177, EC 2.5.1.6). Catalysed by S-adenosylmethionine synthetase: metK (RBQ61_04385).
  L-Aspartate 4-semialdehyde <=> (2S,4S)-4-Hydroxy-2,3,4,5-tetrahydrodipicolinate. L-Aspartate 4-semialdehyde + Pyruvate <=> (2S,4S)-4-Hydroxy-2,3,4,5-tetrahydrodipicolinate + H2O (R10147, EC 4.3.3.7). Catalysed by 4-hydroxy-tetrahydrodipicolinate synthase: dapA (RBQ61_05575).
  LL-2,6-Diaminoheptanedioate <=> meso-2,6-Diaminoheptanedioate (R02735, EC 5.1.1.7). Catalysed by diaminopimelate epimerase: dapF (RBQ61_01890).
  meso-2,6-Diaminoheptanedioate <=> L-Lysine. meso-2,6-Diaminoheptanedioate <=> L-Lysine + CO2 (R00451, EC 4.1.1.20). Catalysed by diaminopimelate decarboxylase: lysA (RBQ61_01895).
  Acetyl-CoA + Oxaloacetate <=> Citrate. Citrate + CoA <=> Acetyl-CoA + H2O + Oxaloacetate (R00351, EC 2.3.3.3). Catalysed by citrate (Re)-synthase: RBQ61_04640.
  D-Glucose 1-phosphate <=> ADP-glucose. ATP + D-Glucose 1-phosphate <=> Diphosphate + ADP-glucose (R00948, EC 2.7.7.27). Catalysed by glucose-1-phosphate adenylyltransferase: RBQ61_04415.
  Amylose <=> Starch (R02110, EC 2.4.1.18). Catalysed by 1,4-alpha-glucan branching enzyme: glgB (RBQ61_04420).
  3-Methyl-2-oxobutanoic acid <=> 2-Dehydropantoate. 5,10-Methylenetetrahydrofolate + 3-Methyl-2-oxobutanoic acid + H2O <=> Tetrahydrofolate + 2-Dehydropantoate (R01226, EC 2.1.2.11). Catalysed by 3-methyl-2-oxobutanoate hydroxymethyltransferase: panB (RBQ61_10020).
  L-Aspartate 4-semialdehyde <=> L-Homoserine. L-Homoserine + NAD+ <=> L-Aspartate 4-semialdehyde + NADH + H+ (R01773, EC 1.1.1.3). Catalysed by homoserine dehydrogenase: RBQ61_12020.
  L-Aspartate 4-semialdehyde <=> L-Homoserine. L-Homoserine + NADP+ <=> L-Aspartate 4-semialdehyde + NADPH + H+ (R01775, EC 1.1.1.3). Catalysed by homoserine dehydrogenase: RBQ61_12020.
  L-Homoserine <=> O-Phospho-L-homoserine. ATP + L-Homoserine <=> ADP + O-Phospho-L-homoserine (R01771, EC 2.7.1.39). Catalysed by homoserine kinase: thrB (RBQ61_13785).
  Phenylpyruvate <=> L-Phenylalanine. L-Phenylalanine + 2-Oxoglutarate <=> Phenylpyruvate + L-Glutamate (R00694, EC 2.6.1.9). Catalysed by histidinol-phosphate aminotransferase: hisC.
  L-Ornithine <=> D-Ornithine (R00672, EC 5.1.1.12). Catalysed by ornithine racemase: tadA (RBQ61_03150), orr (RBQ61_08955).
  trans,trans-Farnesyl diphosphate <=> di-trans,poly-cis-Undecaprenyl diphosphate. trans,trans-Farnesyl diphosphate + 8 Isopentenyl diphosphate <=> di-trans,poly-cis-Undecaprenyl diphosphate + 8 Diphosphate (R06447, EC 2.5.1.31). Catalysed by undecaprenyl diphosphate synthase: uppS (RBQ61_13360).
  Acyl-carrier protein + Malonyl-CoA <=> Malonyl-[acyl-carrier protein]. Malonyl-CoA + Acyl-carrier protein <=> CoA + Malonyl-[acyl-carrier protein] (R01626, EC 2.3.1.39). Catalysed by [acyl-carrier-protein] S-malonyltransferase: fabD (RBQ61_04220).
  Malonyl-CoA <=> Dodecanoyl-[acyl-carrier protein]. Malonyl-CoA + Acetyl-CoA <=> Dodecanoyl-[acyl-carrier protein] (R11671). Catalysed by 3-oxoacyl-[acyl-carrier protein] reductase: fabG (RBQ61_04225), fabG (RBQ61_14740); [acyl-carrier-protein] S-malonyltransferase: fabD.
  Pyruvate <=> Phosphoenolpyruvate. ATP + Pyruvate <=> ADP + Phosphoenolpyruvate (R00200, EC 2.7.1.40). Catalysed by pyruvate kinase: pyk (RBQ61_14725).
  Pyruvate <=> Acetyl-CoA. Pyruvate + CoA + NAD+ <=> Acetyl-CoA + CO2 + NADH + H+ (R00209, EC 1.2.1.104). Catalysed by dihydrolipoyl dehydrogenase: lpdA.
  Pyruvate <=> Acetyl-CoA. 2 Reduced ferredoxin + Acetyl-CoA + CO2 + 2 H+ <=> 2 Oxidized ferredoxin + Pyruvate + CoA (R01196, EC 1.2.7.1, 1.2.7.11). Catalysed by 2-oxoglutarate/2-oxoacid ferredoxin oxidoreductase subunit alpha: RBQ61_12240; 2-oxoglutarate/2-oxoacid ferredoxin oxidoreductase subunit beta: RBQ61_02050; pyruvate-ferredoxin/flavodoxin oxidoreductase: nifJ (RBQ61_04685), nifJ (RBQ61_07540).
  Oxaloacetate <=> Phosphoenolpyruvate. GTP + Oxaloacetate <=> GDP + Phosphoenolpyruvate + CO2 (R00431, EC 4.1.1.32). Catalysed by phosphoenolpyruvate carboxykinase (GTP): RBQ61_16910.
  Oxaloacetate <=> Phosphoenolpyruvate. ITP + Oxaloacetate <=> IDP + Phosphoenolpyruvate + CO2 (R00726, EC 4.1.1.32). Catalysed by phosphoenolpyruvate carboxykinase (GTP): RBQ61_16910.
  Dopamine <=> 3,4-Dihydroxyphenylacetaldehyde. Dopamine + H2O + Oxygen <=> 3,4-Dihydroxyphenylacetaldehyde + Ammonia + Hydrogen peroxide (R04300, EC 1.4.3.4). Catalysed by monoamine oxidase: RBQ61_11915.
  L-Tyrosine <=> 3-(4-Hydroxyphenyl)pyruvate. L-Tyrosine + 2-Oxoglutarate <=> 3-(4-Hydroxyphenyl)pyruvate + L-Glutamate (R00734, EC 2.6.1.9). Catalysed by histidinol-phosphate aminotransferase: hisC.
  Dimethylallyl diphosphate <=> tRNA containing 6-isopentenyladenosine. Dimethylallyl diphosphate + tRNA adenine <=> Diphosphate + tRNA containing 6-isopentenyladenosine (R01122, EC 2.5.1.75). Catalysed by tRNA dimethylallyltransferase: miaA (RBQ61_11170).
  (R)-2-Hydroxybutane-1,2,4-tricarboxylate <=> (Z)-But-1-ene-1,2,4-tricarboxylate. (R)-2-Hydroxybutane-1,2,4-tricarboxylate <=> (Z)-But-1-ene-1,2,4-tricarboxylate + H2O (R03444, EC 4.2.1.114). Catalysed by methanogen homoaconitase large subunit: RBQ61_16875.
  2-Oxoglutarate <=> Succinyl-CoA. 2 Reduced ferredoxin + Succinyl-CoA + CO2 + 2 H+ <=> 2 Oxidized ferredoxin + 2-Oxoglutarate + CoA (R01197, EC 1.2.7.11, 1.2.7.3). Catalysed by 2-oxoglutarate/2-oxoacid ferredoxin oxidoreductase subunit alpha: RBQ61_12240; 2-oxoglutarate/2-oxoacid ferredoxin oxidoreductase subunit beta: RBQ61_02050.
  2-Oxoglutarate <=> Succinyl-CoA. 2-Oxoglutarate + CoA + NAD+ <=> Succinyl-CoA + CO2 + NADH + H+ (R08549, EC 1.2.1.105). Catalysed by dihydrolipoyl dehydrogenase: lpdA.
  L-Serine <=> Pyruvate. L-Serine <=> Pyruvate + Ammonia (R00220, EC 4.3.1.17, 4.3.1.19). Catalysed by L-serine dehydratase: sdaAA (RBQ61_02975), sdaAB (RBQ61_02980), sdaAA (RBQ61_05100); threonine dehydratase: ilvA (RBQ61_03165).
  L-Cystathionine <=> L-Homocysteine. L-Cystathionine + H2O <=> L-Homocysteine + Ammonia + Pyruvate (R01286, EC 4.4.1.13). Catalysed by cysteine-S-conjugate beta-lyase: RBQ61_01905.
  2-(2'-Methylthio)ethylmalic acid <=> 3-(2'-Methylthio)ethylmalic acid (R08620, EC 4.2.1.170). Catalysed by 3-isopropylmalate/(R)-2-methylmalate dehydratase large subunit: leuC.
  2-Oxo-5-methylthiopentanoic acid <=> Homomethionine. 2-Oxo-5-methylthiopentanoic acid + L-Amino acid <=> Homomethionine + 2-Oxo acid (R08622, EC 2.6.1.-). Catalysed by branched-chain amino acid aminotransferase: RBQ61_17475.
  2-Phospho-D-glycerate <=> Phosphoenolpyruvate. 2-Phospho-D-glycerate <=> Phosphoenolpyruvate + H2O (R00658, EC 4.2.1.11). Catalysed by enolase 1/2/3: eno (RBQ61_12120).
  2-Phospho-D-glycerate <=> 3-Phospho-D-glycerate (R01518, EC 5.4.2.12). Catalysed by 2,3-bisphosphoglycerate-independent phosphoglycerate mutase: gpmI (RBQ61_12125); 2,3-bisphosphoglycerate-independent phosphoglycerate mutase: RBQ61_09020.
  Ammonia <=> L-Glutamine. L-Glutamine + H2O <=> L-Glutamate + Ammonia (R00256, EC 3.5.1.2, 6.3.5.5). Catalysed by glutaminase: glsA (RBQ61_04140); carbamoyl-phosphate synthase small subunit: carA.
  ATP + Glycerol <=> ADP + sn-Glycerol 3-phosphate (R00847, EC 2.7.1.30). Catalysed by glycerol kinase: glpK (RBQ61_06295).
  ADP <=> ATP. ATP + H2O <=> ADP + Orthophosphate (R00086, EC 3.6.1.15). Catalysed by nucleoside-triphosphatase: RBQ61_03750.
  L-Ornithine <=> L-Glutamate 5-semialdehyde. L-Ornithine + 2-Oxoglutarate <=> L-Glutamate 5-semialdehyde + L-Glutamate (R00667, EC 2.6.1.13). Catalysed by ornithine--oxo-acid transaminase: rocD (RBQ61_04550).
  N-Acetyl-L-glutamate 5-semialdehyde <=> N-Acetyl-L-glutamate 5-phosphate. N-Acetyl-L-glutamate 5-semialdehyde + Orthophosphate + NADP+ <=> N-Acetyl-L-glutamate 5-phosphate + NADPH + H+ (R03443, EC 1.2.1.38). Catalysed by N-acetyl-gamma-glutamyl-phosphate reductase: argC (RBQ61_09905).
  S-Adenosylmethioninamine + Putrescine <=> Spermidine. S-Adenosylmethioninamine + Putrescine <=> 5'-Methylthioadenosine + Spermidine (R01920, EC 2.5.1.16). Catalysed by spermidine synthase: speE (RBQ61_00195).
  sn-Glycerol 3-phosphate <=> Glycerone phosphate. sn-Glycerol 3-phosphate + NAD+ <=> Glycerone phosphate + NADH + H+ (R00842, EC 1.1.1.94). Catalysed by glycerol-3-phosphate dehydrogenase (NAD(P)+): RBQ61_09795.
  sn-Glycerol 3-phosphate <=> Glycerone phosphate. sn-Glycerol 3-phosphate + NADP+ <=> Glycerone phosphate + NADPH + H+ (R00844, EC 1.1.1.94). Catalysed by glycerol-3-phosphate dehydrogenase (NAD(P)+): RBQ61_09795.
  sn-Glycerol 3-phosphate <=> 1-Acyl-sn-glycerol 3-phosphate. Acyl phosphate + sn-Glycerol 3-phosphate <=> 1-Acyl-sn-glycerol 3-phosphate + Orthophosphate (R12241, EC 2.3.1.275). Catalysed by acyl phosphate:glycerol-3-phosphate acyltransferase: plsY (RBQ61_09790).
  D-Ribulose 5-phosphate <=> D-Xylulose 5-phosphate (R01529, EC 5.1.3.1). Catalysed by ribulose-phosphate 3-epimerase: rpe (RBQ61_10635).
  D-Fructose 6-phosphate <=> D-Fructose 1,6-bisphosphate. ATP + D-Fructose 6-phosphate <=> ADP + D-Fructose 1,6-bisphosphate (R00756, EC 2.7.1.11). Catalysed by 6-phosphofructokinase 1: pfkA (RBQ61_14730).
  D-Fructose 1,6-bisphosphate <=> Glycerone phosphate + D-Glyceraldehyde 3-phosphate (R01068, EC 4.1.2.13). Catalysed by fructose-bisphosphate aldolase, class II: fba (RBQ61_06480).
  D-Glyceraldehyde 3-phosphate <=> Glycerone phosphate (R01015, EC 5.3.1.1). Catalysed by triosephosphate isomerase (TIM): tpiA (RBQ61_12130).
  D-Glyceraldehyde 3-phosphate <=> 3-Phospho-D-glyceroyl phosphate. D-Glyceraldehyde 3-phosphate + Orthophosphate + NAD+ <=> 3-Phospho-D-glyceroyl phosphate + NADH + H+ (R01061, EC 1.2.1.12). Catalysed by glyceraldehyde 3-phosphate dehydrogenase (phosphorylating): gap (RBQ61_12140).
  D-Glyceraldehyde 3-phosphate + D-Fructose 6-phosphate <=> D-Erythrose 4-phosphate + D-Xylulose 5-phosphate. D-Fructose 6-phosphate + D-Glyceraldehyde 3-phosphate <=> D-Erythrose 4-phosphate + D-Xylulose 5-phosphate (R01067, EC 2.2.1.1). Catalysed by transketolase: RBQ61_08640.
  D-Glyceraldehyde 3-phosphate + Sedoheptulose 7-phosphate <=> D-Xylulose 5-phosphate + D-Ribose 5-phosphate. Sedoheptulose 7-phosphate + D-Glyceraldehyde 3-phosphate <=> D-Ribose 5-phosphate + D-Xylulose 5-phosphate (R01641, EC 2.2.1.1). Catalysed by transketolase: RBQ61_08640.
  D-Ribose 5-phosphate <=> D-Ribulose 5-phosphate (R01056, EC 5.3.1.6). Catalysed by ribose 5-phosphate isomerase B: rpiB (RBQ61_04195).
  D-Glyceraldehyde 3-phosphate + Sedoheptulose 7-phosphate <=> D-Erythrose 4-phosphate + D-Fructose 6-phosphate. Sedoheptulose 7-phosphate + D-Glyceraldehyde 3-phosphate <=> D-Erythrose 4-phosphate + D-Fructose 6-phosphate (R08575, EC 2.2.1.2). Catalysed by transaldolase: fsa (RBQ61_08630).
  D-Fructose 6-phosphate <=> D-Fructose 1,6-bisphosphate. D-Fructose 1,6-bisphosphate + H2O <=> D-Fructose 6-phosphate + Orthophosphate (R00762, EC 3.1.3.11). Catalysed by fructose-1,6-bisphosphatase II: glpX (RBQ61_04755); fructose-1,6-bisphosphatase III: RBQ61_07815.
  2-Oxoadipate <=> Glutaryl-CoA. 2-Oxoadipate + CoA + NAD+ <=> Glutaryl-CoA + CO2 + NADH + H+ (R01933, EC 1.2.1.-). Catalysed by dihydrolipoyl dehydrogenase: lpdA.
  S-Adenosyl-L-methionine <=> S-Adenosylmethioninamine. S-Adenosyl-L-methionine + H+ <=> S-Adenosylmethioninamine + CO2 (R00178, EC 4.1.1.50). Catalysed by S-adenosylmethionine decarboxylase: speD (RBQ61_00200).
  L-Arginine <=> Urea + L-Ornithine. L-Arginine + H2O <=> L-Ornithine + Urea (R00551, EC 3.5.3.1). Catalysed by arginase: rocF (RBQ61_01580), rocF (RBQ61_12325).
  (S)-Malate <=> Fumarate. (S)-Malate <=> Fumarate + H2O (R01082, EC 4.2.1.2). Catalysed by fumarate hydratase subunit alpha: RBQ61_07430.
  Starch <=> D-Glucose 1-phosphate. Starch + Orthophosphate <=> Amylose + D-Glucose 1-phosphate (R02111, EC 2.4.1.1). Catalysed by glycogen phosphorylase: RBQ61_04400; 4-alpha-glucanotransferase: malQ (RBQ61_04390).
  L-Homoserine <=> O-Succinyl-L-homoserine. Succinyl-CoA + L-Homoserine <=> CoA + O-Succinyl-L-homoserine (R01777, EC 2.3.1.46). Catalysed by homoserine O-succinyltransferase/O-acetyltransferase: metA (RBQ61_08500).
  L-Threonine <=> 2-Oxobutanoate. L-Threonine <=> 2-Oxobutanoate + Ammonia (R00996, EC 4.3.1.19). Catalysed by threonine dehydratase: ilvA.
  Aminofructose 6-phosphate <=> Iminoerythrose 4-phosphate. Aminofructose 6-phosphate + D-Ribose 5-phosphate <=> Iminoerythrose 4-phosphate + Sedoheptulose 7-phosphate (R06590, EC 2.2.1.1). Catalysed by transketolase: RBQ61_08640.
  IMP <=> 1-(5'-Phosphoribosyl)-5-formamido-4-imidazolecarboxamide. IMP + H2O <=> 1-(5'-Phosphoribosyl)-5-formamido-4-imidazolecarboxamide (R01127, EC 3.5.4.10). Catalysed by phosphoribosylaminoimidazolecarboxamide formyltransferase / IMP cyclohydrolase: purH (RBQ61_12570).
  Xanthosine 5'-phosphate <=> Xanthine. Xanthosine 5'-phosphate + Diphosphate <=> Xanthine + 5-Phospho-alpha-D-ribose 1-diphosphate (R02142, EC 2.4.2.8). Catalysed by hypoxanthine phosphoribosyltransferase: hpt (RBQ61_14425).
  Xanthosine 5'-phosphate <=> Xanthosine. Xanthosine 5'-phosphate + H2O <=> Xanthosine + Orthophosphate (R02719, EC 3.1.3.5). Catalysed by 5'/3'-nucleotidase: surE (RBQ61_14885).
  Xanthosine <=> Xanthine. Xanthosine + Orthophosphate <=> Xanthine + alpha-D-Ribose 1-phosphate (R02297, EC 2.4.2.1). Catalysed by purine-nucleoside phosphorylase: deoD (RBQ61_16580).
  L-Asparagine <=> L-Aspartate. ATP + L-Aspartate + Ammonia <=> AMP + Diphosphate + L-Asparagine (R00483, EC 6.3.1.1). Catalysed by aspartate--ammonia ligase: asnA (RBQ61_00150).
  L-Asparagine <=> L-Aspartate. ATP + L-Aspartate + L-Glutamine + H2O <=> AMP + Diphosphate + L-Asparagine + L-Glutamate (R00578, EC 6.3.5.4). Catalysed by asparagine synthase (glutamine-hydrolysing): asnB (RBQ61_02885), asnB (RBQ61_08810).
  5-Phosphoribosylamine <=> 5-Phospho-alpha-D-ribose 1-diphosphate. 5-Phosphoribosylamine + Diphosphate + L-Glutamate <=> L-Glutamine + 5-Phospho-alpha-D-ribose 1-diphosphate + H2O (R01072, EC 2.4.2.14). Catalysed by amidophosphoribosyltransferase: purF (RBQ61_12585).
  L-Leucine <=> 4-Methyl-2-oxopentanoate. L-Leucine + 2-Oxoglutarate <=> 4-Methyl-2-oxopentanoate + L-Glutamate (R01090, EC 2.6.1.42). Catalysed by branched-chain amino acid aminotransferase: RBQ61_17475.
  Apo-[acyl-carrier protein] <=> Acyl-carrier protein. CoA + Apo-[acyl-carrier protein] <=> Adenosine 3',5'-bisphosphate + Acyl-carrier protein (R01625, EC 2.7.8.7). Catalysed by holo-[acyl-carrier protein] synthase: acpS (RBQ61_13425).
  5-Phosphoribosylamine <=> 5'-Phosphoribosylglycinamide. ATP + 5-Phosphoribosylamine + Glycine <=> ADP + Orthophosphate + 5'-Phosphoribosylglycinamide (R04144, EC 6.3.4.13). Catalysed by phosphoribosylamine---glycine ligase: purD (RBQ61_12565).
  5'-Phosphoribosylglycinamide <=> 5'-Phosphoribosyl-N-formylglycinamide. 10-Formyltetrahydrofolate + 5'-Phosphoribosylglycinamide <=> Tetrahydrofolate + 5'-Phosphoribosyl-N-formylglycinamide (R04325, EC 2.1.2.2). Catalysed by phosphoribosylglycinamide formyltransferase 1: purN (RBQ61_12575).
  5'-Phosphoribosyl-N-formylglycinamide <=> 2-(Formamido)-N1-(5'-phosphoribosyl)acetamidine. ATP + 5'-Phosphoribosyl-N-formylglycinamide + L-Glutamine + H2O <=> ADP + Orthophosphate + 2-(Formamido)-N1-(5'-phosphoribosyl)acetamidine + L-Glutamate (R04463, EC 6.3.5.3). Catalysed by phosphoribosylformylglycinamidine synthase: RBQ61_12600.
  2-(Formamido)-N1-(5'-phosphoribosyl)acetamidine <=> Aminoimidazole ribotide. ATP + 2-(Formamido)-N1-(5'-phosphoribosyl)acetamidine <=> ADP + Orthophosphate + Aminoimidazole ribotide (R04208, EC 6.3.3.1). Catalysed by phosphoribosylformylglycinamidine cyclo-ligase: purM (RBQ61_12580).
  5-Carboxyamino-1-(5-phospho-D-ribosyl)imidazole <=> 1-(5-Phospho-D-ribosyl)-5-amino-4-imidazolecarboxylate (R07405, EC 5.4.99.18). Catalysed by 5-(carboxyamino)imidazole ribonucleotide mutase: purE (RBQ61_12595).
  1-(5'-Phosphoribosyl)-5-amino-4-(N-succinocarboxamide)-imidazole <=> 1-(5'-Phosphoribosyl)-5-amino-4-imidazolecarboxamide. 1-(5'-Phosphoribosyl)-5-amino-4-(N-succinocarboxamide)-imidazole <=> Fumarate + 1-(5'-Phosphoribosyl)-5-amino-4-imidazolecarboxamide (R04559, EC 4.3.2.2). Catalysed by adenylosuccinate lyase: purB (RBQ61_11065).
  1-(5'-Phosphoribosyl)-5-amino-4-imidazolecarboxamide <=> 1-(5'-Phosphoribosyl)-5-formamido-4-imidazolecarboxamide. 10-Formyltetrahydrofolate + 1-(5'-Phosphoribosyl)-5-amino-4-imidazolecarboxamide <=> Tetrahydrofolate + 1-(5'-Phosphoribosyl)-5-formamido-4-imidazolecarboxamide (R04560, EC 2.1.2.3). Catalysed by phosphoribosylaminoimidazolecarboxamide formyltransferase / IMP cyclohydrolase: purH.
  Homoisocitrate <=> (Z)-But-1-ene-1,2,4-tricarboxylate. Homoisocitrate <=> (Z)-But-1-ene-1,2,4-tricarboxylate + H2O (R04371, EC 4.2.1.114). Catalysed by methanogen homoaconitase large subunit: RBQ61_16875.
  UDP-glucose <=> D-Glucose 1-phosphate. UTP + D-Glucose 1-phosphate <=> Diphosphate + UDP-glucose (R00289, EC 2.7.7.9). Catalysed by UTP--glucose-1-phosphate uridylyltransferase: galU (RBQ61_02490).
  Enzyme N6-(dihydrolipoyl)lysine + NAD+ <=> Enzyme N6-(lipoyl)lysine + NADH + H+ (R07618, EC 1.8.1.4). Catalysed by dihydrolipoyl dehydrogenase: lpdA.

Other genes on the map
  ppdK (RBQ61_13325): pyruvate, orthophosphate dikinase [K01006; EC 2.7.9.1]
  plsX (RBQ61_11770): phosphate acyltransferase [K03621; EC 2.3.1.274]

Modules complete in this genome
  Valine/isoleucine biosynthesis, pyruvate => valine / 2-oxobutanoate => isoleucine (M00019)
  Cysteine biosynthesis, serine => cysteine (M00021)
  Histidine biosynthesis, PRPP => histidine (M00026)
  C5 isoprenoid biosynthesis, non-mevalonate pathway (M00096)
  Leucine biosynthesis, 2-oxoisovalerate => 2-oxoisocaproate (M00432)
